androstenedione degradation II (anaerobic) in an organism or community that the file does not name
Subsystem of ccme_p (ZOROLOLO/Chroococcidiopsis_GEM), a genome-scale metabolic model of an organism or community that the file does not name. It holds 38 reactions and 5 genes.

1. Succinyl-CoA:acetyl-CoA C-acyltransferase, EC 2.3.1.16, 2.3.1.9
   CoA + 3-Oxoadipyl-CoA => Acetyl-CoA + Succinyl-CoA  (cytosol)
   Genes: NZ_CP083761_1_3065 or NZ_CP083761_1_3509

2. acetyl-CoA:propanoyl-CoA 2-C-acetyltransferase, EC 2.3.1.16, 2.3.1.9
   Acetyl-CoA + Propionyl-CoA <=> CoA + 2-Methylacetoacetyl-CoA  (cytosol)
   Genes: NZ_CP083761_1_3065 or NZ_CP083761_1_3509

3. butanoyl-CoA:acetyl-CoA C-butanoyltransferase, EC 2.3.1.16, 2.3.1.9
   Acetyl-CoA + Butyryl-CoA <=> CoA + 3-Oxohexanoyl-CoA  (cytosol)
   Genes: NZ_CP083761_1_3065 or NZ_CP083761_1_3509

4. (S)-Hydroxyhexanoyl-CoA:NAD+ oxidoreductase, EC 1.1.1.35
   NAD + (S)-Hydroxyhexanoyl-CoA <=> H+ + NADH + 3-Oxohexanoyl-CoA  (cytosol)
   Genes: NZ_CP083761_1_2236 or NZ_CP083761_1_3066 or NZ_CP083762_1_676

5. Octanoyl-CoA:acetyl-CoA C-acyltransferase, EC 2.3.1.16, 2.3.1.9
   Acetyl-CoA + Octanoyl-CoA <=> CoA + 3-Oxodecanoyl-CoA  (cytosol)
   Genes: NZ_CP083761_1_3065 or NZ_CP083761_1_3509

6. (S)-Hydroxydecanoyl-CoA:NAD+ oxidoreductase, EC 1.1.1.35
   NAD + (S)-Hydroxydecanoyl-CoA <=> H+ + NADH + 3-Oxodecanoyl-CoA  (cytosol)
   Genes: NZ_CP083761_1_2236 or NZ_CP083761_1_3066 or NZ_CP083762_1_676

7. myristoyl-CoA:acetylCoA C-myristoyltransferase, EC 2.3.1.16, 2.3.1.9
   Acetyl-CoA + Myristoyl-CoA <=> CoA + 3-Oxopalmitoyl-CoA  (cytosol)
   Genes: NZ_CP083761_1_3065 or NZ_CP083761_1_3509

8. (S)-3-Hydroxyhexadecanoyl-CoA:NAD+ oxidoreductase, EC 1.1.1.35
   NAD + (S)-3-Hydroxyhexadecanoyl-CoA <=> H+ + NADH + 3-Oxopalmitoyl-CoA  (cytosol)
   Genes: NZ_CP083761_1_2236 or NZ_CP083761_1_3066 or NZ_CP083762_1_676

9. Decanoyl-CoA:acetyl-CoA C-acyltransferase, EC 2.3.1.16, 2.3.1.9
   Acetyl-CoA + Decanoyl-CoA <=> CoA + 3-Oxododecanoyl-CoA  (cytosol)
   Genes: NZ_CP083761_1_3065 or NZ_CP083761_1_3509

10. (S)-3-Hydroxydodecanoyl-CoA:NAD+ oxidoreductase, EC 1.1.1.35
   NAD + (S)-3-Hydroxydodecanoyl-CoA <=> H+ + NADH + 3-Oxododecanoyl-CoA  (cytosol)
   Genes: NZ_CP083761_1_2236 or NZ_CP083761_1_3066 or NZ_CP083762_1_676

11. Hexanoyl-CoA:acetyl-CoA C-acyltransferase, EC 2.3.1.16, 2.3.1.9
   Acetyl-CoA + Hexanoyl-CoA <=> CoA + 3-Oxooctanoyl-CoA  (cytosol)
   Genes: NZ_CP083761_1_3065 or NZ_CP083761_1_3509

12. (S)-Hydroxyoctanoyl-CoA:NAD+ oxidoreductase, EC 1.1.1.35
   NAD + (S)-Hydroxyoctanoyl-CoA <=> H+ + NADH + 3-Oxooctanoyl-CoA  (cytosol)
   Genes: NZ_CP083761_1_2236 or NZ_CP083761_1_3066 or NZ_CP083762_1_676

13. rxn03796, EC 2.3.1.16, 2.3.1.9
   CoA + Benzoyl acetyl-CoA <=> H+ + Acetyl-CoA + Benzoyl-CoA  (cytosol)
   Genes: NZ_CP083761_1_3065 or NZ_CP083761_1_3509

14. Acyl-CoA:acetyl-CoA C-acyltransferase, EC 2.3.1.16, 2.3.1.9
   Acetyl-CoA + Acyl-CoA <=> CoA + 3-Oxoacyl-CoA  (cytosol)
   Genes: NZ_CP083761_1_3065 or NZ_CP083761_1_3509

15. (3S)-3-Hydroxyacyl-CoA:NAD+ oxidoreductase, EC 1.1.1.35
   NAD + (S)-3-Hydroxyacyl-CoA <=> H+ + NADH + 3-Oxoacyl-CoA  (cytosol)
   Genes: NZ_CP083761_1_2236 or NZ_CP083761_1_3066 or NZ_CP083762_1_676

16. Lauroyl-CoA:acetyl-CoA C-acyltransferase, EC 2.3.1.16, 2.3.1.9
   Acetyl-CoA + Lauroyl-CoA <=> CoA + 3-Oxotetradecanoyl-CoA  (cytosol)
   Genes: NZ_CP083761_1_3065 or NZ_CP083761_1_3509

17. (S)-3-Hydroxytetradecanoyl-CoA:NAD+ oxidoreductase, EC 1.1.1.35
   H+ + NADH + 3-Oxotetradecanoyl-CoA => NAD + (S)-3-Hydroxytetradecanoyl-CoA  (cytosol)
   Genes: NZ_CP083761_1_2236 or NZ_CP083761_1_3066 or NZ_CP083762_1_676

18. rxn07681, EC 2.3.1.16, 2.3.1.9
   Acetyl-CoA + OPC6-CoA <=> CoA + 3-Oxo-OPC8-CoA  (cytosol)
   Genes: NZ_CP083761_1_3065 or NZ_CP083761_1_3509

19. rxn07680, EC 1.1.1.35
   NAD + 3-Hydroxy-OPC8-CoA <=> H+ + NADH + 3-Oxo-OPC8-CoA  (cytosol)
   Genes: NZ_CP083761_1_2236 or NZ_CP083761_1_3066 or NZ_CP083762_1_676

20. rxn07685, EC 2.3.1.16, 2.3.1.9
   Acetyl-CoA + OPC4-CoA <=> CoA + 3-Oxo-OPC6-CoA  (cytosol)
   Genes: NZ_CP083761_1_3065 or NZ_CP083761_1_3509

21. rxn07684, EC 1.1.1.35
   NAD + 3-Hydroxy-OPC6-CoA <=> H+ + NADH + 3-Oxo-OPC6-CoA  (cytosol)
   Genes: NZ_CP083761_1_2236 or NZ_CP083761_1_3066 or NZ_CP083762_1_676

22. rxn07689, EC 2.3.1.16, 2.3.1.9
   Acetyl-CoA + (+)-7-Isojasmonic acid CoA <=> CoA + 3-Oxo-OPC4-CoA  (cytosol)
   Genes: NZ_CP083761_1_3065 or NZ_CP083761_1_3509

23. rxn07688, EC 1.1.1.35
   NAD + 3-Hydroxy-OPC4-CoA <=> H+ + NADH + 3-Oxo-OPC4-CoA  (cytosol)
   Genes: NZ_CP083761_1_2236 or NZ_CP083761_1_3066 or NZ_CP083762_1_676

24. rxn07727, EC 2.3.1.16, 2.3.1.9
   Acetyl-CoA + (4Z,7Z,10Z,13Z,16Z,19Z)-Docosahexaenoyl-CoA <=> CoA + (6Z,9Z,12Z,15Z,18Z,21Z)-3-Oxotetracosahexa-6,9,12,15,18,21-enoyl-CoA  (cytosol)
   Genes: NZ_CP083761_1_3065 or NZ_CP083761_1_3509

25. rxn07743, EC 2.3.1.16, 2.3.1.9
   Acetyl-CoA + (4Z,7Z,10Z,13Z,16Z)-Docosapentaenoyl-CoA <=> CoA + (6Z,9Z,12Z,15Z,18Z)-3-Oxotetracosapenta-6,9,12,15,18-enoyl-CoA  (cytosol)
   Genes: NZ_CP083761_1_3065 or NZ_CP083761_1_3509

26. 7-methyl-3-oxo-6-octenoyl-CoA:acetyl-CoA C-acyltransferase, EC 2.3.1.16, 2.3.1.9
   CoA + 7-Methyl-3-oxo-6-octenoyl-CoA <=> Acetyl-CoA + 5-Methylhex-4-enoyl-CoA  (cytosol)
   Genes: NZ_CP083761_1_3065 or NZ_CP083761_1_3509

27. 3-methylcrotonyl-CoA:acetyl-CoA C-acyltransferase, EC 2.3.1.16, 2.3.1.9
   CoA + 5-Methyl-3-oxo-4-hexenoyl-CoA <=> H+ + Acetyl-CoA + Dimethylacryloyl-CoA  (cytosol)
   Genes: NZ_CP083761_1_3065 or NZ_CP083761_1_3509

28. (S)-3-Hydroxybutanoyl-CoA:NAD+ oxidoreductase, EC 1.1.1.35
   NAD + (S)-3-Hydroxybutyryl-CoA <=> H+ + NADH + Acetoacetyl-CoA  (cytosol)
   Genes: NZ_CP083761_1_2236 or NZ_CP083761_1_3066 or NZ_CP083762_1_676

29. 3alpha,7alpha,24-trihydroxy-5beta-cholestanoyl-CoA:NAD+ oxidoreductase, EC 1.1.1.35
   NAD + 3alpha,7alpha,24-Trihydroxy-5beta-cholestanoyl-CoA <=> H+ + NADH + 3alpha,7alpha-Dihydroxy-5beta-24-oxocholestanoyl-CoA  (cytosol)
   Genes: NZ_CP083761_1_2236 or NZ_CP083761_1_3066 or NZ_CP083762_1_676

30. acetyl-CoA C-acyltransferase, putative / 3-ketoacyl-CoA thiolase, putative, EC 2.3.1.16, 2.3.1.9
   CoA + 3alpha,7alpha-Dihydroxy-5beta-24-oxocholestanoyl-CoA => Propionyl-CoA + Chenodeoxyglycocholoyl-CoA  (cytosol)
   Genes: NZ_CP083761_1_3065 or NZ_CP083761_1_3509

31. 3alpha,7alpha,12alpha,24-tetrahydroxy-5beta-cholestanoyl-CoA:NAD+ oxidoreductase, EC 1.1.1.35
   NAD + 3alpha,7alpha,12alpha,24-Tetrahydroxy-5beta-cholestanoyl-CoA <=> H+ + NADH + 3alpha,7alpha,12alpha-Trihydroxy-5beta-24-oxocholestanoyl-CoA  (cytosol)
   Genes: NZ_CP083761_1_2236 or NZ_CP083761_1_3066 or NZ_CP083762_1_676

32. 3alpha,7alpha,12alpha,24-tetrahydroxy-5beta-cholestanoyl-CoA:NAD+ oxidoreductase, EC 1.1.1.35
   NAD + (24R,25R)-3alpha,7alpha,12alpha,24-Tetrahydroxy-5beta-cholestan-26- oyl-CoA <=> H+ + NADH + 3alpha,7alpha,12alpha-Trihydroxy-5beta-24-oxocholestanoyl-CoA  (cytosol)
   Genes: NZ_CP083761_1_2236 or NZ_CP083761_1_3066 or NZ_CP083762_1_676

33. (3S)-3-Hydroxyacyl-CoA:NAD+ oxidoreductase, EC 1.1.1.35
   NAD + (Hydroxymethylphenyl)succinyl-CoA <=> H+ + NADH + Benzoylsuccinyl-CoA  (cytosol)
   Genes: NZ_CP083761_1_2236 or NZ_CP083761_1_3066 or NZ_CP083762_1_676

34. (S)-3-hydroxyacyl-CoA:NAD+ oxidoreductase, EC 1.1.1.35
   H+ + NADH + 3-Oxoadipyl-CoA => NAD + (3S)-3-Hydroxyadipyl-CoA  (cytosol)
   Genes: NZ_CP083761_1_2236 or NZ_CP083761_1_3066 or NZ_CP083762_1_676

35. 3-hydroxy-5-methylhex-4-enoyl-CoA:NAD+ oxidoreductase, EC 1.1.1.35
   NAD + 3-Hydroxy-5-methylhex-4-enoyl-CoA <=> H+ + NADH + 5-Methyl-3-oxo-4-hexenoyl-CoA  (cytosol)
   Genes: NZ_CP083761_1_2236 or NZ_CP083761_1_3066 or NZ_CP083762_1_676

36. 3-hydroxyacyl-CoA dehydrogenase (3-oxooctadecanoyl-CoA), EC 1.1.1.35
   NAD + (S)-3-Hydroxyoctadecanoyl-CoA => H+ + NADH + 3-Oxostearoyl-CoA  (cytosol)
   Genes: NZ_CP083761_1_2236 or NZ_CP083761_1_3066 or NZ_CP083762_1_676

37. 3-ketoacyl-CoA thiolase, EC 2.3.1.16, 2.3.1.9
   CoA + 3-Oxostearoyl-CoA => H+ + Acetyl-CoA + Palmitoyl-CoA  (cytosol)
   Genes: NZ_CP083761_1_3065 or NZ_CP083761_1_3509

38. 3-Hydroxy-2-methylpropanoate:NAD+ oxidoreductase, EC 1.1.1.35
   NAD + (2R)-3-hydroxy-2-methylpropanoate <=> H+ + NADH + (2S)-2-methyl-3-oxopropanoate  (cytosol)
   Genes: NZ_CP083761_1_2236 or NZ_CP083761_1_3066 or NZ_CP083762_1_676

Genes: NZ_CP083761_1_3065, NZ_CP083761_1_3509, NZ_CP083761_1_2236, NZ_CP083761_1_3066, NZ_CP083762_1_676